Alcanivorax-pacificus (paromita98/RECONSTRUCTION-OF-GENOME-SCALE-METABOLIC-MODEL): L-tryptophan degradation V (side chain pathway)
Organism: Isoalcanivorax pacificus
46 reactions and 8 genes.

reaction | equation | compartment | EC | gene rule | PMID
rxn00543_c0: Ethanol:NAD+ oxidoreductase | NAD + Ethanol <=> H+ + NADH + Acetaldehyde | cytosol | 1.1.1.1 | - | -
rxn00506_c0: Acetaldehyde:NAD+ oxidoreductase | H2O + NAD + Acetaldehyde => 2 H+ + NADH + Acetate | cytosol | 1.2.1.5 | NZ_CP004387_1_122227_120842 or NZ_CP004387_1_1313440_1312046 or NZ_CP004387_1_1556280_1557737 or NZ_CP004387_1_1605592_1607118 or NZ_CP004387_1_2084304_2082997 or NZ_CP004387_1_773321_771885 | -
rxn00507_c0: Acetaldehyde:NADP+ oxidoreductase | H2O + NADP + Acetaldehyde => 2 H+ + NADPH + Acetate | cytosol | 1.2.1.4 | NZ_CP004387_1_1556280_1557737 or NZ_CP004387_1_1605592_1607118 or NZ_CP004387_1_773351_771888 | -
rxn00653_c0: 3-aminopropanal:NAD+ oxidoreductase | 2 H+ + NADH + beta-Alanine <=> H2O + NAD + 3-Aminopropanal | cytosol | 1.2.1.5 | NZ_CP004387_1_122227_120842 or NZ_CP004387_1_1313440_1312046 or NZ_CP004387_1_1556280_1557737 or NZ_CP004387_1_1605592_1607118 or NZ_CP004387_1_2084304_2082997 or NZ_CP004387_1_773321_771885 | -
rxn00763_c0: Glycerol:NAD+ oxidoreductase | NAD + Glycerol <=> H+ + NADH + D-Glyceraldehyde | cytosol | 1.1.1.1 | - | -
rxn01530_c0: Retinol:NAD+ oxidoreductase | NAD + Retinol <=> H+ + Retinal + NADH | cytosol | 1.1.1.1 | - | -
rxn01710_c0: Propane-1,3-diol:NAD+ 1-oxidoreductase | H+ + NADH + Propanal <=> NAD + Optal | cytosol | 1.1.1.1 | - | -
rxn01902_c0: Phenylethylalcohol:NAD+ oxidoreductase | NAD + 2-phenylethanol <=> H+ + NADH + alpha-Tolualdehyde | cytosol | 1.1.1.1 | - | -
rxn01840_c0: Phenylacetaldehyde:NAD+ oxidoreductase | H2O + NAD + alpha-Tolualdehyde <=> H+ + NADH + PACT | cytosol | 1.2.1.5 | NZ_CP004387_1_1556280_1557737 or NZ_CP004387_1_1605592_1607118 or NZ_CP004387_1_773321_771885 | -
rxn01841_c0: Aldehyde:NADP+ oxidoreductase | H2O + NADP + alpha-Tolualdehyde <=> H+ + NADPH + PACT | cytosol | 1.2.1.5 | NZ_CP004387_1_1556280_1557737 or NZ_CP004387_1_1605592_1607118 or NZ_CP004387_1_773351_771888 | -
rxn02364_c0: 3,4-Dihydroxyphenylacetaldehyde:NAD+ oxidoreductase | H2O + NAD + Protocatechuatealdehyde <=> 2 H+ + NADH + Homoprotocatechuate | cytosol | 1.2.1.5 | NZ_CP004387_1_122227_120842 or NZ_CP004387_1_1313440_1312046 or NZ_CP004387_1_1556280_1557737 or NZ_CP004387_1_1605592_1607118 or NZ_CP004387_1_2084304_2082997 or NZ_CP004387_1_773321_771885 | -
rxn02365_c0: 3,4-Dihydroxyphenylacetaldehyde:NADP+ oxidoreductase | H2O + NADP + Protocatechuatealdehyde <=> 2 H+ + NADPH + Homoprotocatechuate | cytosol | 1.2.1.5 | NZ_CP004387_1_1556280_1557737 or NZ_CP004387_1_1605592_1607118 or NZ_CP004387_1_773351_771888 | -
rxn02996_c0: 4-Hydroxyphenylethanol:NAD+ oxidoreductase | NAD + Tyrosol <=> H+ + NADH + 4-Hydroxyphenylacetaldehyde | cytosol | 1.1.1.1 | - | -
rxn01943_c0: 4-Hydroxyphenylacetaldehyde:NAD+ oxidoreductase | H2O + NAD + 4-Hydroxyphenylacetaldehyde <=> 2 H+ + NADH + 4-Hydroxyphenylacetate | cytosol | 1.2.1.5 | NZ_CP004387_1_1313263_1312028 or NZ_CP004387_1_1556280_1557737 or NZ_CP004387_1_773351_771888 | -
rxn01944_c0: 4-Hydroxyphenylacetaldehyde:NADP+ oxidoreductase | H2O + NADP + 4-Hydroxyphenylacetaldehyde <=> 2 H+ + NADPH + 4-Hydroxyphenylacetate | cytosol | 1.2.1.5 | NZ_CP004387_1_1556280_1557737 or NZ_CP004387_1_1605592_1607118 or NZ_CP004387_1_773351_771888 | -
rxn03282_c0: rxn03282 | NAD + 5beta-Cholestane-3alpha,7alpha,26-triol <=> H+ + NADH + 3alpha,7alpha-Dihydroxy-5beta-cholestan-26-al | cytosol | 1.1.1.1 | - | -
rxn03333_c0: 3,4-Dihydroxyphenylethyleneglycol:NAD+ oxidoreductase | NAD + 3,4-Dihydroxyphenylethyleneglycol <=> H+ + NADH + 3,4-Dihydroxymandelaldehyde | cytosol | 1.1.1.1 | - | -
rxn03335_c0: 3,4-Dihydroxymandelaldehyde:NAD+ oxidoreductase | H2O + NAD + 3,4-Dihydroxymandelaldehyde <=> 2 H+ + NADH + Dihydroxymandelic acid | cytosol | 1.2.1.5 | NZ_CP004387_1_122227_120842 or NZ_CP004387_1_1313440_1312046 or NZ_CP004387_1_1556280_1557737 or NZ_CP004387_1_1605592_1607118 or NZ_CP004387_1_2084304_2082997 or NZ_CP004387_1_773321_771885 | -
rxn03336_c0: 3,4-Dihydroxymandelaldehyde:NADP+ oxidoreductase | H2O + NADP + 3,4-Dihydroxymandelaldehyde <=> 2 H+ + NADPH + Dihydroxymandelic acid | cytosol | 1.2.1.5 | NZ_CP004387_1_1556280_1557737 or NZ_CP004387_1_1605592_1607118 or NZ_CP004387_1_773351_771888 | -
rxn03340_c0: 3-Methoxy-4-hydroxyphenylacetaldehyde:NAD+ oxidoreductase | H2O + NAD + 3-Methoxy-4-hydroxyphenylacetaldehyde <=> 2 H+ + NADH + Homovanillate | cytosol | 1.2.1.5 | NZ_CP004387_1_1556280_1557737 or NZ_CP004387_1_1605592_1607118 or NZ_CP004387_1_773351_771888 | -
rxn03341_c0: 3-Methoxy-4-hydroxyphenylacetaldehyde:NADP+ oxidoreductase | H2O + NADP + 3-Methoxy-4-hydroxyphenylacetaldehyde <=> 2 H+ + NADPH + Homovanillate | cytosol | 1.2.1.5 | NZ_CP004387_1_1556280_1557737 or NZ_CP004387_1_1605592_1607118 or NZ_CP004387_1_773351_771888 | -
rxn03343_c0: 3-Methoxy-4-hydroxyphenylglycolaldehyde:NAD+ oxidoreductase | H2O + NAD + 3-Methoxy-4-hydroxyphenylglycolaldehyde <=> 2 H+ + NADH + Vanillylmandelic acid | cytosol | 1.2.1.5 | NZ_CP004387_1_122227_120842 or NZ_CP004387_1_1313440_1312046 or NZ_CP004387_1_1556280_1557737 or NZ_CP004387_1_1605592_1607118 or NZ_CP004387_1_2084304_2082997 or NZ_CP004387_1_773321_771885 | -
rxn03344_c0: 3-Methoxy-4-hydroxyphenylglycolaldehyde:NADP+ oxidoreductase | H2O + NADP + 3-Methoxy-4-hydroxyphenylglycolaldehyde <=> 2 H+ + NADPH + Vanillylmandelic acid | cytosol | 1.2.1.5 | NZ_CP004387_1_1556280_1557737 or NZ_CP004387_1_1605592_1607118 or NZ_CP004387_1_773351_771888 | -
rxn03400_c0: 3-Methylimidazole acetaldehyde:NAD+ oxidoreductase | H2O + NAD + Methylimidazoleacetaldehyde <=> 2 H+ + NADH + Methylimidazoleacetate | cytosol | 1.2.1.5 | NZ_CP004387_1_1556280_1557737 or NZ_CP004387_1_1605592_1607118 or NZ_CP004387_1_773351_771888 | -
rxn03955_c0: 3-Methylbutanol:NAD(P) oxidoreductase | NAD + Isoamyl alcohol <=> H+ + NADH + 3-Methylbutanal | cytosol | 1.1.1.1 | - | -
rxn04726_c0: 1-hydroxymethylnaphthalene:NAD+ oxidoreductase | NAD + 1-Naphthalenemethanol <=> H+ + NADH + 1-Naphthaldehyde | cytosol | 1.1.1.1 | - | -
rxn04736_c0: (2-naphthyl)methanol:NAD+ oxidoreductase | NAD + (2-Naphthyl)methanol <=> H+ + NADH + 2-Naphthaldehyde | cytosol | 1.1.1.1 | - | -
rxn04907_c0: Chloral:NAD(P)+ oxidoreductase | NAD + Chloral hydrate => 2 H+ + NADH + Trichloroacetate | cytosol | 1.2.1.5 | NZ_CP004387_1_1556280_1557737 or NZ_CP004387_1_1605592_1607118 or NZ_CP004387_1_773351_771888 | -
rxn04908_c0: Trichloroethanol:NAD+ oxidoreductase | H+ + NADH + Chloral hydrate => H2O + NAD + Trichloroethanol | cytosol | 1.1.1.1 | - | -
rxn08111_c0: aldehyde dehydrogenase [NAD(P)+] | H2O + NAD + Butanal => 2 H+ + NADH + Butyrate | cytosol | 1.2.1.5 | NZ_CP004387_1_1556280_1557737 or NZ_CP004387_1_1605592_1607118 or NZ_CP004387_1_773351_771888 | -
rxn09882_c0: aldehyde dehydrogenase (indole-3-acetaldehyde, NADP), mitochondrial | H2O + NADP + Indoleacetaldehyde <=> 2 H+ + NADPH + Indoleacetate | cytosol | 1.2.1.5 | NZ_CP004387_1_1556280_1557737 or NZ_CP004387_1_1605592_1607118 or NZ_CP004387_1_773351_771888 | -
rxn09956_c0: aldehyde dehydrogenase [NAD(P)+] | H2O + NAD + Decanal <=> 2 H+ + NADH + Decanoate | cytosol | 1.2.1.5 | NZ_CP004387_1_1556280_1557737 or NZ_CP004387_1_1605592_1607118 or NZ_CP004387_1_773351_771888 | -
rxn09958_c0: aldehyde dehydrogenase [NAD(P)+] | H2O + NAD + Dodecanal <=> 2 H+ + NADH + ddca | cytosol | 1.2.1.5 | NZ_CP004387_1_1556280_1557737 or NZ_CP004387_1_1605592_1607118 or NZ_CP004387_1_773351_771888 | -
rxn09960_c0: aldehyde dehydrogenase [NAD(P)+] | H2O + NAD + tetradecanal <=> 2 H+ + NADH + Myristic acid | cytosol | 1.2.1.5 | NZ_CP004387_1_1556280_1557737 or NZ_CP004387_1_1605592_1607118 or NZ_CP004387_1_773351_771888 | -
rxn09972_c0: aldehyde dehydrogenase [NAD(P)+] | H2O + NAD + pentanal <=> 2 H+ + NADH + Valerate | cytosol | 1.2.1.5 | NZ_CP004387_1_1556280_1557737 or NZ_CP004387_1_1605592_1607118 or NZ_CP004387_1_773351_771888 | -
rxn09973_c0: aldehyde dehydrogenase [NAD(P)+] | H2O + NAD + hexanal <=> 2 H+ + NADH + Hexanoate | cytosol | 1.2.1.5 | NZ_CP004387_1_1556280_1557737 or NZ_CP004387_1_1605592_1607118 or NZ_CP004387_1_773351_771888 | -
rxn09974_c0: aldehyde dehydrogenase [NAD(P)+] | H2O + NAD + Heptanal <=> 2 H+ + NADH + HPA | cytosol | 1.2.1.5 | NZ_CP004387_1_1556280_1557737 or NZ_CP004387_1_1605592_1607118 or NZ_CP004387_1_773351_771888 | -
rxn09977_c0: aldehyde dehydrogenase [NAD(P)+] | H2O + NAD + nonanal <=> 2 H+ + NADH + Nonanoate | cytosol | 1.2.1.5 | NZ_CP004387_1_1556280_1557737 or NZ_CP004387_1_1605592_1607118 or NZ_CP004387_1_773351_771888 | -
rxn11809_c0: alcophosphamide:NAD+ oxidoreductase | H+ + NADH + Aldophosphamide <=> NAD + Alcophosphamide | cytosol | 1.1.1.1 | - | -
rxn11810_c0: carboxyphosphamide:NAD+ oxidoreductase | H2O + NAD + Aldophosphamide <=> 2 H+ + NADH + Carboxyphosphamide | cytosol | 1.2.1.5 | NZ_CP004387_1_1556280_1557737 or NZ_CP004387_1_1605592_1607118 or NZ_CP004387_1_773351_771888 | -
rxn11811_c0: carboxyphosphamide:NADP+ oxidoreductase | H2O + NADP + Aldophosphamide <=> 2 H+ + NADPH + Carboxyphosphamide | cytosol | 1.2.1.5 | NZ_CP004387_1_1556280_1557737 or NZ_CP004387_1_1605592_1607118 or NZ_CP004387_1_773351_771888 | -
rxn11834_c0: 2-phenyl-1,3-propanediol monocarbamate:NAD+ oxidoreductase | NAD + 2-Phenyl-1,3-propanediol monocarbamate <=> H+ + NADH + 3-Carbamoyl-2-phenylpropionaldehyde | cytosol | 1.1.1.1 | - | -
rxn11835_c0: 3-carbamoyl-2-phenylpropionaldehyde:NAD+ oxidoreductase | H2O + NAD + 3-Carbamoyl-2-phenylpropionaldehyde <=> 2 H+ + NADH + 3-Carbamoyl-2-phenylpropionic acid | cytosol | 1.2.1.5 | NZ_CP004387_1_1556280_1557737 or NZ_CP004387_1_1605592_1607118 or NZ_CP004387_1_773351_771888 | -
rxn11838_c0: 4-hydroxy-5-phenyltetrahydro-1,3-oxazin-2-one:NAD+ oxidoreductase | NAD + 4-Hydroxy-5-phenyltetrahydro-1,3-oxazin-2-one <=> H+ + NADH + 5-Phenyl-1,3-oxazinane-2,4-dione | cytosol | 1.1.1.1 | - | -
rxn14054_c0: trans-3-Chloro-2-propene-1-ol:NAD+ oxidoreductase | NAD + trans-3-Chloro-2-propene-1-ol <=> H+ + NADH + 3-Chloroallyl aldehyde | cytosol | 1.1.1.1 | - | -
rxn14089_c0: cis-3-Chloro-2-propene-1-ol:NAD+ oxidoreductase | NAD + cis-3-Chloro-2-propene-1-ol <=> H+ + NADH + cis-3-Chloroallyl aldehyde | cytosol | 1.1.1.1 | - | -